PlantCoreMetabolism v2.0.0 (cropsinsilico/tissue-specific-FBA-models): prolinebiosynthesisI
Organism: an organism or community that the file does not name
5 reactions.

1. GLUTKIN-RXN:Glutamate 5-kinase (GLUTKIN_RXN_c), EC 2.7.2.11
   L-Glutamate + 0.35 aATP + 0.65 ATP -> 0.91 L-GLUTAMATE-5-P + 0.5 ADP + 0.76 H+ + 0.09 aL-GLUTAMATE-5-P_c + 0.5 aADP  (cytoplasm)

2. SPONTPRO-RXN:NIL (SPONTPRO_RXN_m)
   L GLUTAMATE GAMMA SEMIALDEHYDE <-> H+ + H2O + L-DELTA-PYRROLINE_5-CARBOXYLATE  (mitochondrion)

3. SPONTPRO-RXN:NIL (SPONTPRO_RXN_c)
   L-GLUTAMATE-GAMMA-SEMIALDEHYDE_c <-> L-DELTA1-PYRROLINE-5-CARBOXYLATE_c + H2O  (cytoplasm)

4. PYRROLINECARBREDUCT-RXN:Pyrroline-5-carboxylate reductase (PYRROLINECARBREDUCT_RXN_NAD_c), EC 1.5.1.2
   NADH + H+ + L-DELTA1-PYRROLINE-5-CARBOXYLATE_c -> L-Proline + NAD  (cytoplasm)

5. PYRROLINECARBREDUCT-RXN:Pyrroline-5-carboxylate reductase (PYRROLINECARBREDUCT_RXN_NADP_c), EC 1.5.1.2
   NADPH + H+ + L-DELTA1-PYRROLINE-5-CARBOXYLATE_c -> L-Proline + NADP  (cytoplasm)